Pathway: 2-Oxocarboxylic acid metabolism - Pyrus communis (pear)
KEGG pathway pcox01210
Organism: Pyrus communis (pear) (Eukaryotes > Plants > Eudicots > Rose family)
Genes are placed on KEGG's reference pathway by orthology. The organism may not use every step.
Only part of this genome's gene assignments is listed here.
Class: Pathway map

Citrate cycle, first carbon oxidation, oxaloacetate => 2-oxoglutarate (module M00010, complete in this genome):
(1) Oxaloacetate + Acetyl-CoA => Citrate. Reaction R00351.
(2) Citrate => Isocitrate. Reaction R01325 then R01900 or R01324.
(3) Isocitrate => 2-Oxoglutarate. Isocitrate + NADP+ <=> Oxalosuccinate + NADPH + H+ (R01899, EC 1.1.1.42). Catalysed by isocitrate dehydrogenase: 137725259, 137739529, 137740860, CICDH (137749534). Then: Oxalosuccinate <=> 2-Oxoglutarate + CO2 (R00268, EC 1.1.1.42). Catalysed by isocitrate dehydrogenase: 137725259, 137739529, 137740860, CICDH. Alternatively: Isocitrate + NADP+ <=> 2-Oxoglutarate + CO2 + NADPH + H+ (R00267, EC 1.1.1.42). Catalysed by isocitrate dehydrogenase: 137725259, 137739529, 137740860, CICDH. Alternatively: Isocitrate + NAD+ <=> 2-Oxoglutarate + CO2 + NADH + H+ (R00709, EC 1.1.1.41). Catalysed by isocitrate dehydrogenase (NAD+): 137744987.

Leucine biosynthesis, 2-oxoisovalerate => 2-oxoisocaproate (module M00432, complete in this genome):
(1) 3-Methyl-2-oxobutanoic acid + Acetyl-CoA => alpha-Isopropylmalate. Reaction R01213.
(2) alpha-Isopropylmalate => (2R,3S)-3-Isopropylmalate. alpha-Isopropylmalate <=> 2-Isopropylmaleate + H2O (R03968, EC 4.2.1.33). Catalysed by 3-isopropylmalate/(R)-2-methylmalate dehydratase large subunit: 137737090. Then: (2R,3S)-3-Isopropylmalate <=> 2-Isopropylmaleate + H2O (R04001, EC 4.2.1.33). Catalysed by 3-isopropylmalate/(R)-2-methylmalate dehydratase large subunit: 137737090.
(3) (2R,3S)-3-Isopropylmalate => 4-Methyl-2-oxopentanoate. (2R,3S)-3-Isopropylmalate + NAD+ <=> (2S)-2-Isopropyl-3-oxosuccinate + NADH + H+ (R04426, EC 1.1.1.85). Catalysed by 3-isopropylmalate dehydrogenase: 137707477. Then: 4-Methyl-2-oxopentanoate + CO2 <=> (2S)-2-Isopropyl-3-oxosuccinate (R01652). Non-enzymatic.

Further reactions:
  (R)-2,3-Dihydroxy-3-methylbutanoate => 3-Methyl-2-oxobutanoic acid. (R)-2,3-Dihydroxy-3-methylbutanoate <=> 3-Methyl-2-oxobutanoic acid + H2O (R04441, EC 4.2.1.9). Catalysed by dihydroxy-acid dehydratase: 137722724.
  3-Methyl-2-oxobutanoic acid <=> L-Valine. L-Valine + 2-Oxoglutarate <=> 3-Methyl-2-oxobutanoic acid + L-Glutamate (R01214, EC 2.6.1.42). Catalysed by branched-chain amino acid aminotransferase: 137724895, 137729496, 137744730, 137748209.
  (R)-2,3-Dihydroxy-3-methylpentanoate => (S)-3-Methyl-2-oxopentanoic acid. (R)-2,3-Dihydroxy-3-methylpentanoate <=> (S)-3-Methyl-2-oxopentanoic acid + H2O (R05070, EC 4.2.1.9). Catalysed by dihydroxy-acid dehydratase: 137722724.
  (S)-3-Methyl-2-oxopentanoic acid <=> L-Isoleucine. L-Isoleucine + 2-Oxoglutarate <=> (S)-3-Methyl-2-oxopentanoic acid + L-Glutamate (R02199, EC 2.6.1.42). Catalysed by branched-chain amino acid aminotransferase: 137724895, 137729496, 137744730, 137748209.
  N-Acetyl-L-glutamate => N-Acetyl-L-glutamate 5-phosphate. ATP + N-Acetyl-L-glutamate <=> ADP + N-Acetyl-L-glutamate 5-phosphate (R02649, EC 2.7.2.8). Catalysed by acetylglutamate kinase: NAGK (137718269).
  N-Acetyl-L-glutamate 5-semialdehyde => N-Acetylornithine. N-Acetylornithine + 2-Oxoglutarate <=> N-Acetyl-L-glutamate 5-semialdehyde + L-Glutamate (R02283, EC 2.6.1.11). Catalysed by acetylornithine aminotransferase: 137725817, 137728031.
  (R)-2-Methylmalate => 2-Methylmaleate. (R)-2-Methylmalate <=> 2-Methylmaleate + H2O (R03896, EC 4.2.1.35). Catalysed by 3-isopropylmalate/(R)-2-methylmalate dehydratase large subunit: 137737090.
  2-Methylmaleate => D-erythro-3-Methylmalate. 2-Methylmaleate + H2O <=> D-erythro-3-Methylmalate (R03898, EC 4.2.1.35). Catalysed by 3-isopropylmalate/(R)-2-methylmalate dehydratase large subunit: 137737090.
  D-erythro-3-Methylmalate => 2-Oxobutanoate. 2-Oxobutanoate + CO2 + NADH + H+ <=> D-erythro-3-Methylmalate + NAD+ (R00994, EC 1.1.1.85). Catalysed by 3-isopropylmalate dehydrogenase: 137707477.
  4-Phospho-L-aspartate => L-Aspartate 4-semialdehyde. L-Aspartate 4-semialdehyde + Orthophosphate + NADP+ <=> 4-Phospho-L-aspartate + NADPH + H+ (R02291, EC 1.2.1.11). Catalysed by aspartate-semialdehyde dehydrogenase: 137732357, 137736360.
  2-Oxoglutarate <=> L-Glutamate. L-Alanine + 2-Oxoglutarate <=> Pyruvate + L-Glutamate (R00258, EC 2.6.1.2). Catalysed by alanine transaminase: ALAAT2 (137739135).
  Links 2-Oxoglutarate + L-Phenylalanine and L-Glutamate + Phenylpyruvate. L-Phenylalanine + 2-Oxoglutarate <=> Phenylpyruvate + L-Glutamate (R00694, EC 2.6.1.1). Catalysed by aspartate aminotransferase, chloroplastic: ASP5 (137717455); aspartate aminotransferase, mitochondrial: 137707501.
  Links 2-Oxoglutarate + L-Tyrosine and L-Glutamate + 3-(4-Hydroxyphenyl)pyruvate. L-Tyrosine + 2-Oxoglutarate <=> 3-(4-Hydroxyphenyl)pyruvate + L-Glutamate (R00734, EC 2.6.1.1). Catalysed by aspartate aminotransferase, chloroplastic: ASP5; aspartate aminotransferase, mitochondrial: 137707501.
  2-Oxoglutarate => Succinyl-CoA. 2-Oxoglutarate + CoA + NAD+ <=> Succinyl-CoA + CO2 + NADH + H+ (R08549, EC 1.2.1.105). Catalysed by 2-oxoglutarate dehydrogenase E1 component: 137734936; 2-oxoglutarate dehydrogenase E2 component (dihydrolipoamide succinyltransferase): 137739519.
  2-Oxoadipate => Glutaryl-CoA. 2-Oxoadipate + CoA + NAD+ <=> Glutaryl-CoA + CO2 + NADH + H+ (R01933, EC 1.2.1.-). Catalysed by 2-oxoglutarate dehydrogenase E2 component (dihydrolipoamide succinyltransferase): 137739519.
  Pyruvate => Acetyl-CoA. Pyruvate + CoA + NAD+ <=> Acetyl-CoA + CO2 + NADH + H+ (R00209, EC 1.2.1.104). Catalysed by pyruvate dehydrogenase E1 component subunit alpha: 137736944; pyruvate dehydrogenase E1 component subunit beta: 137731442, 137737393; pyruvate dehydrogenase E2 component (dihydrolipoyllysine-residue acetyltransferase): 137733847, 137749572.
  3-Methyl-2-oxobutanoic acid => 2-Methylpropanoyl-CoA. 3-Methyl-2-oxobutanoic acid + CoA + NAD+ <=> 2-Methylpropanoyl-CoA + CO2 + NADH + H+ (R01210, EC 1.2.1.25). Catalysed by 2-oxoisovalerate dehydrogenase E1 component subunit beta: 137741746; 2-oxoisovalerate dehydrogenase E2 component (dihydrolipoyl transacylase): BCE2 (137732293).
  2-Oxobutanoate <=> (S)-2-Aminobutanoate. (S)-2-Aminobutanoate + 2-Oxoglutarate <=> 2-Oxobutanoate + L-Glutamate (R10991, EC 2.6.1.42). Catalysed by branched-chain amino acid aminotransferase: 137724895, 137729496, 137744730, 137748209.
  2-Oxobutanoate <=> (S)-2-Aminobutanoate. L-Alanine + 2-Oxobutanoate <=> Pyruvate + (S)-2-Aminobutanoate (R10992, EC 2.6.1.44). Catalysed by alanine-glyoxylate transaminase / (R)-3-amino-2-methylpropionate-pyruvate transaminase: 137723814, AGT2 (137740145).
  (S)-3-Methyl-2-oxopentanoic acid => (S)-2-Methylbutanoyl-CoA. (S)-3-Methyl-2-oxopentanoic acid + CoA + NAD+ <=> (S)-2-Methylbutanoyl-CoA + CO2 + NADH + H+ (R03171, EC 1.2.1.25). Catalysed by 2-oxoisovalerate dehydrogenase E1 component subunit beta: 137741746; 2-oxoisovalerate dehydrogenase E2 component (dihydrolipoyl transacylase): BCE2.
  Oxaloacetate <=> L-Aspartate. L-Aspartate + 2-Oxoglutarate <=> Oxaloacetate + L-Glutamate (R00355, EC 2.6.1.1). Catalysed by aspartate aminotransferase, chloroplastic: ASP5; aspartate aminotransferase, mitochondrial: 137707501.
  alpha-Isopropylmalate => (2R,3S)-3-Isopropylmalate. (2R,3S)-3-Isopropylmalate <=> alpha-Isopropylmalate (R10170, EC 4.2.1.33). Catalysed by 3-isopropylmalate/(R)-2-methylmalate dehydratase large subunit: 137737090.
  (2R,3S)-3-Isopropylmalate => 4-Methyl-2-oxopentanoate. (2R,3S)-3-Isopropylmalate + NAD+ <=> 4-Methyl-2-oxopentanoate + CO2 + NADH + H+ (R10052, EC 1.1.1.85). Catalysed by 3-isopropylmalate dehydrogenase: 137707477.
  4-Methyl-2-oxopentanoate <=> L-Leucine. L-Leucine + 2-Oxoglutarate <=> 4-Methyl-2-oxopentanoate + L-Glutamate (R01090, EC 2.6.1.42). Catalysed by branched-chain amino acid aminotransferase: 137724895, 137729496, 137744730, 137748209.
  4-Methyl-2-oxopentanoate => 3-Methylbutanoyl-CoA. 4-Methyl-2-oxopentanoate + CoA + NAD+ <=> 3-Methylbutanoyl-CoA + CO2 + NADH + H+ (R01651, EC 1.2.1.25). Catalysed by 2-oxoisovalerate dehydrogenase E1 component subunit beta: 137741746; 2-oxoisovalerate dehydrogenase E2 component (dihydrolipoyl transacylase): BCE2.
  L-Alanine <=> Pyruvate. L-Alanine + Glyoxylate <=> Pyruvate + Glycine (R00369, EC 2.6.1.44). Catalysed by alanine-glyoxylate transaminase / (R)-3-amino-2-methylpropionate-pyruvate transaminase: 137723814, AGT2; alanine-glyoxylate transaminase / serine-glyoxylate transaminase / serine-pyruvate transaminase: 137715771.
  2-(2'-Methylthio)ethylmalic acid <=> 3-(2'-Methylthio)ethylmalic acid (R08620, EC 4.2.1.170). Catalysed by 3-isopropylmalate/(R)-2-methylmalate dehydratase large subunit: 137737090.
  Links 2-Oxo-5-methylthiopentanoic acid and Homomethionine. 2-Oxo-5-methylthiopentanoic acid + L-Amino acid <=> Homomethionine + 2-Oxo acid (R08622, EC 2.6.1.-). Catalysed by branched-chain amino acid aminotransferase: 137724895, 137729496, 137744730, 137748209.
  2-(3'-Methylthio)propylmalic acid <=> 3-(3'-Methylthio)propylmalic acid (R08624, EC 4.2.1.170). Catalysed by 3-isopropylmalate/(R)-2-methylmalate dehydratase large subunit: 137737090.
  Links 2-Oxo-6-methylthiohexanoic acid and Dihomomethionine. 2-Oxo-6-methylthiohexanoic acid + L-Amino acid <=> Dihomomethionine + 2-Oxo acid (R08626, EC 2.6.1.-). Catalysed by branched-chain amino acid aminotransferase: 137724895, 137729496, 137744730, 137748209.
  2-(4'-Methylthio)butylmalic acid <=> 3-(4'-Methylthio)butylmalic acid (R08628, EC 4.2.1.170). Catalysed by 3-isopropylmalate/(R)-2-methylmalate dehydratase large subunit: 137737090.
  2-(5'-Methylthio)pentylmalic acid <=> 3-(5'-Methylthio)pentylmalic acid (R08634, EC 4.2.1.170). Catalysed by 3-isopropylmalate/(R)-2-methylmalate dehydratase large subunit: 137737090.
  2-(6'-Methylthio)hexylmalic acid <=> 3-(6'-Methylthio)hexylmalic acid (R08641, EC 4.2.1.170). Catalysed by 3-isopropylmalate/(R)-2-methylmalate dehydratase large subunit: 137737090.
  2-(7'-Methylthio)heptylmalic acid <=> 3-(7'-Methylthio)heptylmalic acid (R08645, EC 4.2.1.170). Catalysed by 3-isopropylmalate/(R)-2-methylmalate dehydratase large subunit: 137737090.

Modules complete in this genome:
  Valine/isoleucine biosynthesis, pyruvate => valine / 2-oxobutanoate => isoleucine (M00019)
  Ornithine biosynthesis, glutamate => ornithine (M00028)
  Citrate cycle, first carbon oxidation, oxaloacetate => 2-oxoglutarate (M00010)
  Leucine biosynthesis, 2-oxoisovalerate => 2-oxoisocaproate (M00432)
